# Carotenoid biosynthesis - Synechococcus elongatus PCC6301
KEGG pathway syc00906
Organism: Synechococcus elongatus PCC6301 (Prokaryotes > Bacteria > Cyanobacteriota > Synechococcus)
The steps and any description are KEGG's general ones. This genome's genes are matched to them by orthology.
Class: Metabolism > Metabolism of terpenoids and polyketides

Lycopene biosynthesis, geranylgeranyl-PP => lycopene (module M00097, complete in this genome)
(1) Geranylgeranyl diphosphate => Prephytoene diphosphate. 2 Geranylgeranyl diphosphate <=> Diphosphate + Prephytoene diphosphate (R02065, EC 2.5.1.32). Catalysed by 15-cis-phytoene synthase: pys (syc2112_c).
(2) Prephytoene diphosphate => 15-cis-Phytoene. Prephytoene diphosphate <=> Diphosphate + 15-cis-Phytoene (R04218, EC 2.5.1.32). Catalysed by 15-cis-phytoene synthase: pys.
(3) 15-cis-Phytoene => 15,9'-dicis-Phytofluene. 15-cis-Phytoene + Plastoquinone <=> 15,9'-dicis-Phytofluene + Plastoquinol (R09653, EC 1.3.5.5). Catalysed by 15-cis-phytoene desaturase: pds (syc2113_c).
(4) 15,9'-dicis-Phytofluene => 9,15,9'-tricis-zeta-Carotene. 15,9'-dicis-Phytofluene + Plastoquinone <=> 9,15,9'-tricis-zeta-Carotene + Plastoquinol (R09654, EC 1.3.5.5). Catalysed by 15-cis-phytoene desaturase: pds.
(5) 9,15,9'-tricis-zeta-Carotene <=> 9,9'-dicis-zeta-Carotene (R09655, EC 5.2.1.12). Catalysed by zeta-carotene isomerase: syc2117_d.
(6) 9,9'-dicis-zeta-Carotene => 7,9,9'-tricis-Neurosporene. 9,9'-dicis-zeta-Carotene + Quinone <=> 7,9,9'-tricis-Neurosporene + Hydroquinone (R09656, EC 1.3.5.6). Catalysed by zeta-carotene desaturase: zds (syc2497_c).
(7) 7,9,9'-tricis-Neurosporene => 7,9,7',9'-tetracis-Lycopene. 7,9,9'-tricis-Neurosporene + Quinone <=> 7,9,7',9'-tetracis-Lycopene + Hydroquinone (R09658, EC 1.3.5.6). Catalysed by zeta-carotene desaturase: zds.
(8) 7,9,7',9'-tetracis-Lycopene <=> Lycopene (R07512, EC 5.2.1.13). Catalysed by prolycopene isomerase: syc0304_c.
(9) From the product of step 2: 15-cis-Phytoene => all-trans-Phytofluene. Reaction R09692. No gene is listed for this step.
(10) all-trans-Phytofluene => all-trans-zeta-Carotene. all-trans-Phytofluene + Acceptor <=> all-trans-zeta-Carotene + Reduced acceptor (R04787, EC 1.3.5.5). Catalysed by 15-cis-phytoene desaturase: pds.
(11) all-trans-zeta-Carotene => all-trans-Neurosporene. all-trans-zeta-Carotene + Reduced acceptor + Oxygen <=> all-trans-Neurosporene + 2 H2O + Acceptor (R04798, EC 1.3.5.6). Catalysed by zeta-carotene desaturase: zds.
(12) all-trans-Neurosporene => Lycopene. all-trans-Neurosporene + Reduced acceptor + Oxygen <=> Lycopene + Acceptor + 2 H2O (R04800, EC 1.3.5.6). Catalysed by zeta-carotene desaturase: zds.

Zeaxanthin biosynthesis, lycopene => beta-carotene => zeaxanthin (module M01045, complete in this genome)
(1) Lycopene <=> gamma-Carotene (R05341, EC 5.5.1.19). Catalysed by lycopene beta-cyclase: crtL (syc2031_d); lycopene cyclase CruP: syc0876_d.
(2) gamma-Carotene <=> beta-Carotene (R03824, EC 5.5.1.19). Catalysed by lycopene beta-cyclase: crtL; lycopene cyclase CruP: syc0876_d.
(3) beta-Carotene => beta-Cryptoxanthin. beta-Carotene + 2 Reduced ferredoxin + H+ + Oxygen <=> beta-Cryptoxanthin + 2 Oxidized ferredoxin + H2O (R07558, EC 1.14.13.-). Catalysed by beta-carotene hydroxylase: crtR (syc1667_c).
(4) beta-Cryptoxanthin => Zeaxanthin. beta-Cryptoxanthin + 2 Reduced ferredoxin + H+ + Oxygen <=> Zeaxanthin + 2 Oxidized ferredoxin + H2O (R07559, EC 1.14.13.-). Catalysed by beta-carotene hydroxylase: crtR.

Further reactions
* delta-Carotene <=> alpha-Carotene (R06962, EC 5.5.1.19). Catalysed by lycopene beta-cyclase: crtL.
* Prephytoene diphosphate => 15-cis-Phytoene. Prephytoene diphosphate <=> all-trans-Phytoene + Diphosphate (R07270, EC 2.5.1.32). Catalysed by 15-cis-phytoene synthase: pys.
* 15-cis-Phytoene => all-trans-Phytofluene. all-trans-Phytoene + Acceptor <=> all-trans-Phytofluene + Reduced acceptor (R04786, EC 1.3.5.5). Catalysed by 15-cis-phytoene desaturase: pds.
* all-trans-Neurosporene <=> beta-Zeacarotene (R04801, EC 5.5.1.19). Catalysed by lycopene beta-cyclase: crtL.
* beta-Zeacarotene <=> 7,8-Dihydro-beta-carotene (R07856, EC 5.5.1.19). Catalysed by lycopene beta-cyclase: crtL.
* (2'S)-Deoxymyxol 2'-alpha-L-fucoside <=> (3R,2'S)-Myxol 2'-alpha-L-fucoside (R07556, EC 1.14.13.-). Catalysed by beta-carotene hydroxylase: crtR.
* (2'S)-Deoxymyxol 2'-(2,4-di-O-methyl-alpha-L-fucoside) <=> (3R,2'S)-Myxol 2'-(2,4-di-O-methyl-alpha-L-fucoside) (R07554, EC 1.14.13.-). Catalysed by beta-carotene hydroxylase: crtR.
* Echinenone => 3'-Hydroxyechinenone. Echinenone + 2 Reduced ferredoxin + H+ + Oxygen <=> 3'-Hydroxyechinenone + 2 Oxidized ferredoxin + H2O (R07561, EC 1.14.13.-). Catalysed by beta-carotene hydroxylase: crtR.

Modules complete in this genome
* Lycopene biosynthesis, geranylgeranyl-PP => lycopene (M00097)
* Zeaxanthin biosynthesis, lycopene => beta-carotene => zeaxanthin (M01045)
